One subsystem of Phenylobacterium-zucineum (paromita98/RECONSTRUCTION-OF-GENOME-SCALE-METABOLIC-MODEL), a genome-scale metabolic model of Phenylobacterium zucineum: 82 reactions and 24 genes.

1. Butanoate:CoA ligase (AMP-forming), EC 6.2.1.2, 6.2.1.3
   ATP + CoA + Butyrate → H+ + AMP + PPi + Butyryl-CoA  (cytosol)
   Genes: NC_011144_1_2306862_2308418 or NC_011144_1_2389180_2390715

2. Palmitate:CoA ligase (AMP-forming), EC 6.2.1.2, 6.2.1.3
   ATP + CoA + Palmitate → H+ + AMP + PPi + Palmitoyl-CoA  (cytosol)
   Genes: NC_011144_1_2306862_2308418 or NC_011144_1_2389180_2390715

3. FACOAL140(ISO), EC 6.2.1.2, 6.2.1.3
   ATP + CoA + fa1 → AMP + PPi + fa1coa  (cytosol)
   Genes: NC_011144_1_2306862_2308418 or NC_011144_1_2389180_2390715

4. FACOAL150(anteiso), EC 6.2.1.2, 6.2.1.3
   ATP + CoA + fa4 → AMP + PPi + fa4coa  (cytosol)
   Genes: NC_011144_1_2306862_2308418 or NC_011144_1_2389180_2390715

5. FACOAL150(ISO), EC 6.2.1.2, 6.2.1.3
   ATP + CoA + fa3 → AMP + PPi + fa3coa  (cytosol)
   Genes: NC_011144_1_2306862_2308418 or NC_011144_1_2389180_2390715

6. FACOAL160(ISO), EC 6.2.1.2, 6.2.1.3
   ATP + CoA + fa6 → AMP + PPi + fa6coa  (cytosol)
   Genes: NC_011144_1_2306862_2308418 or NC_011144_1_2389180_2390715

7. FACOAL170(anteiso), EC 6.2.1.2, 6.2.1.3
   ATP + CoA + fa12 → AMP + PPi + fa12coa  (cytosol)
   Genes: NC_011144_1_2306862_2308418 or NC_011144_1_2389180_2390715

8. FACOAL170(ISO), EC 6.2.1.2, 6.2.1.3
   ATP + CoA + fa11 → AMP + PPi + fa11coa  (cytosol)
   Genes: NC_011144_1_2306862_2308418 or NC_011144_1_2389180_2390715

9. (3R)-3-Hydroxybutanoyl-[acyl-carrier-protein] hydro-lyase, EC 4.2.1.59, 4.2.1.58, 4.2.1.60, 4.2.1.61
   (R)-3-Hydroxybutanoyl-[acyl-carrier protein] → H2O + But-2-enoyl-[acyl-carrier protein]  (cytosol)
   Genes: NC_011144_1_25713_25213

10. 3-hydroxyacyl-[acyl-carrier-protein] dehydratase (n-C4:0), EC 4.2.1.59, 4.2.1.58, 4.2.1.60, 4.2.1.61
   (R)-3-Hydroxyacyl-[acyl-carrier protein] ⇌ H2O + But-2-enoyl-[acyl-carrier protein]  (cytosol)
   Genes: NC_011144_1_25713_25213

11. (3R)-3-Hydroxybutanoyl-[acyl-carrier-protein] hydro-lyase, EC 2.3.1.86
   D-3-Hydroxyhexanoyl-[acp] ⇌ H2O + (2E)-Hexenoyl-[acp]  (cytosol)
   Genes: NC_011144_1_1326487_1327887 or NC_011144_1_1526138_1527742 or NC_011144_1_2136896_2138434 or NC_011144_1_2306868_2308439 or NC_011144_1_2389174_2390700 or NC_011144_1_25713_25213 or NC_011144_1_2878991_2877495 or NC_011144_1_2881995_2880433 or NC_011144_1_3138353_3136779 or NC_011144_1_3489479_3490900 or NC_011144_1_3738703_3737072 or NC_011144_1_726438_727973

12. (3R)-3-Hydroxypalmitoyl-[acyl-carrier-protein] hydro-lyase, EC 2.3.1.86
   R-3-hydroxypalmitoyl-acyl-carrierprotein- ⇌ H2O + (2E)-Hexadecenoyl-[acp]  (cytosol)
   Genes: NC_011144_1_1326487_1327887 or NC_011144_1_1526138_1527742 or NC_011144_1_2136896_2138434 or NC_011144_1_2306868_2308439 or NC_011144_1_2389174_2390700 or NC_011144_1_25713_25213 or NC_011144_1_2878991_2877495 or NC_011144_1_2881995_2880433 or NC_011144_1_3138353_3136779 or NC_011144_1_3489479_3490900 or NC_011144_1_3738703_3737072 or NC_011144_1_726438_727973

13. (3R)-3-Hydroxybutanoyl-[acyl-carrier-protein] hydro-lyase, EC 2.3.1.86
   (R)-3-Hydroxyoctanoyl-[acyl-carrier protein] → H2O + (2E)-Octenoyl-[acp]  (cytosol)
   Genes: NC_011144_1_1326487_1327887 or NC_011144_1_1526138_1527742 or NC_011144_1_2136896_2138434 or NC_011144_1_2306868_2308439 or NC_011144_1_2389174_2390700 or NC_011144_1_25713_25213 or NC_011144_1_2878991_2877495 or NC_011144_1_2881995_2880433 or NC_011144_1_3138353_3136779 or NC_011144_1_3489479_3490900 or NC_011144_1_3738703_3737072 or NC_011144_1_726438_727973

14. (3R)-3-Hydroxypalmitoyl-[acyl-carrier-protein] hydro-lyase, EC 2.3.1.86
   HMA ⇌ H2O + (2E)-Tetradecenoyl-[acp]  (cytosol)
   Genes: NC_011144_1_1326487_1327887 or NC_011144_1_1526138_1527742 or NC_011144_1_2136896_2138434 or NC_011144_1_2306868_2308439 or NC_011144_1_2389174_2390700 or NC_011144_1_25713_25213 or NC_011144_1_2878991_2877495 or NC_011144_1_2881995_2880433 or NC_011144_1_3138353_3136779 or NC_011144_1_3489479_3490900 or NC_011144_1_3738703_3737072 or NC_011144_1_726438_727973

15. (3R)-3-Hydroxypalmitoyl-[acyl-carrier-protein]:NADP+ oxidoreductase, EC 2.3.1.86
   NADP + R-3-hydroxypalmitoyl-acyl-carrierprotein- ⇌ H+ + NADPH + 3-oxohexadecanoyl-acp  (cytosol)
   Genes: NC_011144_1_1326487_1327887 or NC_011144_1_1526138_1527742 or NC_011144_1_1759508_1760245 or NC_011144_1_2136896_2138434 or NC_011144_1_2306868_2308439 or NC_011144_1_2389174_2390700 or NC_011144_1_2878991_2877495 or NC_011144_1_2881995_2880433 or NC_011144_1_3138353_3136779 or NC_011144_1_3489479_3490900 or NC_011144_1_3738703_3737072 or NC_011144_1_726438_727973

16. (3R)-3-Hydroxyhexanoyl-[acyl-carrier-protein]:NADP+ oxidoreductase, EC 2.3.1.86
   NADP + D-3-Hydroxyhexanoyl-[acp] ⇌ H+ + NADPH + 3-Oxohexanoyl-[acp]  (cytosol)
   Genes: NC_011144_1_1326487_1327887 or NC_011144_1_1526138_1527742 or NC_011144_1_1759508_1760245 or NC_011144_1_2136896_2138434 or NC_011144_1_2306868_2308439 or NC_011144_1_2389174_2390700 or NC_011144_1_2878991_2877495 or NC_011144_1_2881995_2880433 or NC_011144_1_3138353_3136779 or NC_011144_1_3489479_3490900 or NC_011144_1_3738703_3737072 or NC_011144_1_726438_727973

17. (3R)-3-Hydroxybutanoyl-[acyl-carrier protein]:NADP+ oxidoreductase, EC 2.3.1.86
   NADP + (R)-3-Hydroxybutanoyl-[acyl-carrier protein] ⇌ H+ + NADPH + Acetoacetyl-ACP  (cytosol)
   Genes: NC_011144_1_1326487_1327887 or NC_011144_1_1526138_1527742 or NC_011144_1_1759508_1760245 or NC_011144_1_2136896_2138434 or NC_011144_1_2306868_2308439 or NC_011144_1_2389174_2390700 or NC_011144_1_2878991_2877495 or NC_011144_1_2881995_2880433 or NC_011144_1_3138353_3136779 or NC_011144_1_3489479_3490900 or NC_011144_1_3738703_3737072 or NC_011144_1_726438_727973

18. (3R)-3-Hydroxydodecanoyl-[acyl-carrier-protein]:NADP+ oxidoreductase, EC 2.3.1.86
   NADP + D-3-Hydroxydodecanoyl-[acp] ⇌ H+ + NADPH + 3-oxododecanoyl-acp  (cytosol)
   Genes: NC_011144_1_1326487_1327887 or NC_011144_1_1526138_1527742 or NC_011144_1_1759508_1760245 or NC_011144_1_2136896_2138434 or NC_011144_1_2306868_2308439 or NC_011144_1_2389174_2390700 or NC_011144_1_2878991_2877495 or NC_011144_1_2881995_2880433 or NC_011144_1_3138353_3136779 or NC_011144_1_3489479_3490900 or NC_011144_1_3738703_3737072 or NC_011144_1_726438_727973

19. (3R)-3-Hydroxyoctanoyl-[acyl-carrier-protein]:NADP+ oxidoreductase, EC 2.3.1.86
   NADP + (R)-3-Hydroxyoctanoyl-[acyl-carrier protein] ⇌ H+ + NADPH + 3-oxooctanoyl-acp  (cytosol)
   Genes: NC_011144_1_1326487_1327887 or NC_011144_1_1526138_1527742 or NC_011144_1_1759508_1760245 or NC_011144_1_2136896_2138434 or NC_011144_1_2306868_2308439 or NC_011144_1_2389174_2390700 or NC_011144_1_2878991_2877495 or NC_011144_1_2881995_2880433 or NC_011144_1_3138353_3136779 or NC_011144_1_3489479_3490900 or NC_011144_1_3738703_3737072 or NC_011144_1_726438_727973

20. (3R)-3-Hydroxytetradecanoyl-[acyl-carrier-protein]:NADP+ oxidoreductase, EC 2.3.1.86
   NADP + HMA ⇌ H+ + NADPH + 3-oxotetradecanoyl-acp  (cytosol)
   Genes: NC_011144_1_1326487_1327887 or NC_011144_1_1526138_1527742 or NC_011144_1_1759508_1760245 or NC_011144_1_2136896_2138434 or NC_011144_1_2306868_2308439 or NC_011144_1_2389174_2390700 or NC_011144_1_2878991_2877495 or NC_011144_1_2881995_2880433 or NC_011144_1_3138353_3136779 or NC_011144_1_3489479_3490900 or NC_011144_1_3738703_3737072 or NC_011144_1_726438_727973

21. Octanoyl-[acyl-carrier protein]:malonyl-[acyl-carrier-protein] C-acyltransferase (decarboxylating), EC 2.3.1.179, 2.3.1.41
   H+ + Octanoyl-ACP + Malonyl-acyl-carrierprotein- → CO2 + 3-oxodecanoyl-acp + ACP  (cytosol)
   Genes: NC_011144_1_1326487_1327887 or NC_011144_1_1526138_1527742 or NC_011144_1_1760695_1761966 or NC_011144_1_1866326_1865367 or NC_011144_1_2136896_2138434 or NC_011144_1_2306868_2308439 or NC_011144_1_2389174_2390700 or NC_011144_1_25168_23960 or NC_011144_1_2878991_2877495 or NC_011144_1_2881995_2880433 or NC_011144_1_3138353_3136779 or NC_011144_1_3489479_3490900 or NC_011144_1_3738703_3737072 or NC_011144_1_726438_727973

22. (3R)-3-Hydroxydecanoyl-[acyl-carrier-protein]:NADP+ oxidoreductase, EC 2.3.1.86
   H+ + NADPH + 3-oxodecanoyl-acp → NADP + (R)-3-Hydroxydecanoyl-[acyl-carrier protein]  (cytosol)
   Genes: NC_011144_1_1326487_1327887 or NC_011144_1_1526138_1527742 or NC_011144_1_1759508_1760245 or NC_011144_1_2136896_2138434 or NC_011144_1_2306868_2308439 or NC_011144_1_2389174_2390700 or NC_011144_1_2878991_2877495 or NC_011144_1_2881995_2880433 or NC_011144_1_3138353_3136779 or NC_011144_1_3489479_3490900 or NC_011144_1_3738703_3737072 or NC_011144_1_726438_727973

23. (3R)-3-Hydroxybutanoyl-[acyl-carrier-protein] hydro-lyase, EC 2.3.1.86
   (R)-3-Hydroxydecanoyl-[acyl-carrier protein] ⇌ H2O + (2E)-Decenoyl-[acp]  (cytosol)
   Genes: NC_011144_1_1326487_1327887 or NC_011144_1_1526138_1527742 or NC_011144_1_2136896_2138434 or NC_011144_1_2306868_2308439 or NC_011144_1_2389174_2390700 or NC_011144_1_25713_25213 or NC_011144_1_2878991_2877495 or NC_011144_1_2881995_2880433 or NC_011144_1_3138353_3136779 or NC_011144_1_3489479_3490900 or NC_011144_1_3738703_3737072 or NC_011144_1_726438_727973

24. Tetradecanoyl-[acyl-carrier protein]:malonyl-[acyl-carrier-protein] C-acyltransferase (decarboxylating), EC 2.3.1.179, 2.3.1.41
   H+ + Myristoyl-ACP + Malonyl-acyl-carrierprotein- → CO2 + 3-oxohexadecanoyl-acp + ACP  (cytosol)
   Genes: NC_011144_1_1326487_1327887 or NC_011144_1_1526138_1527742 or NC_011144_1_1760695_1761966 or NC_011144_1_1866326_1865367 or NC_011144_1_2136896_2138434 or NC_011144_1_2306868_2308439 or NC_011144_1_2389174_2390700 or NC_011144_1_25168_23960 or NC_011144_1_2878991_2877495 or NC_011144_1_2881995_2880433 or NC_011144_1_3138353_3136779 or NC_011144_1_3489479_3490900 or NC_011144_1_3738703_3737072 or NC_011144_1_726438_727973

25. dodecanoyl-[acyl-carrier-protein]:malonyl-[acyl-carrier-protein] C-acyltransferase (decarboxylating), EC 2.3.1.179, 2.3.1.41
   H+ + Dodecanoyl-ACP + Malonyl-acyl-carrierprotein- → CO2 + 3-oxotetradecanoyl-acp + ACP  (cytosol)
   Genes: NC_011144_1_1326487_1327887 or NC_011144_1_1526138_1527742 or NC_011144_1_1760695_1761966 or NC_011144_1_1866326_1865367 or NC_011144_1_2136896_2138434 or NC_011144_1_2306868_2308439 or NC_011144_1_2389174_2390700 or NC_011144_1_25168_23960 or NC_011144_1_2878991_2877495 or NC_011144_1_2881995_2880433 or NC_011144_1_3138353_3136779 or NC_011144_1_3489479_3490900 or NC_011144_1_3738703_3737072 or NC_011144_1_726438_727973

26. butyryl-[acyl-carrier protein]:malonyl-[acyl-carrier-protein] C-acyltransferase (decarboxylating), EC 2.3.1.179, 2.3.1.41
   H+ + Butyryl-ACP + Malonyl-acyl-carrierprotein- → CO2 + 3-Oxohexanoyl-[acp] + ACP  (cytosol)
   Genes: NC_011144_1_1326487_1327887 or NC_011144_1_1526138_1527742 or NC_011144_1_1760695_1761966 or NC_011144_1_1866326_1865367 or NC_011144_1_2136896_2138434 or NC_011144_1_2306868_2308439 or NC_011144_1_2389174_2390700 or NC_011144_1_25168_23960 or NC_011144_1_2878991_2877495 or NC_011144_1_2881995_2880433 or NC_011144_1_3138353_3136779 or NC_011144_1_3489479_3490900 or NC_011144_1_3738703_3737072 or NC_011144_1_726438_727973

27. Decanoyl-[acyl-carrier protein]:malonyl-[acyl-carrier-protein] C-acyltransferase (decarboxylating), EC 2.3.1.179, 2.3.1.41
   H+ + Decanoyl-ACP + Malonyl-acyl-carrierprotein- → CO2 + 3-oxododecanoyl-acp + ACP  (cytosol)
   Genes: NC_011144_1_1326487_1327887 or NC_011144_1_1526138_1527742 or NC_011144_1_1760695_1761966 or NC_011144_1_1866326_1865367 or NC_011144_1_2136896_2138434 or NC_011144_1_2306868_2308439 or NC_011144_1_2389174_2390700 or NC_011144_1_25168_23960 or NC_011144_1_2878991_2877495 or NC_011144_1_2881995_2880433 or NC_011144_1_3138353_3136779 or NC_011144_1_3489479_3490900 or NC_011144_1_3738703_3737072 or NC_011144_1_726438_727973

28. hexanoyl-[acyl-carrier protein]:malonyl-[acyl-carrier-protein] C-acyltransferase (decarboxylating), EC 2.3.1.179, 2.3.1.41
   H+ + Hexanoyl-ACP + Malonyl-acyl-carrierprotein- → CO2 + 3-oxooctanoyl-acp + ACP  (cytosol)
   Genes: NC_011144_1_1326487_1327887 or NC_011144_1_1526138_1527742 or NC_011144_1_1760695_1761966 or NC_011144_1_1866326_1865367 or NC_011144_1_2136896_2138434 or NC_011144_1_2306868_2308439 or NC_011144_1_2389174_2390700 or NC_011144_1_25168_23960 or NC_011144_1_2878991_2877495 or NC_011144_1_2881995_2880433 or NC_011144_1_3138353_3136779 or NC_011144_1_3489479_3490900 or NC_011144_1_3738703_3737072 or NC_011144_1_726438_727973

29. Dodecanoyl-[acyl-carrier-protein] hydrolase, EC 3.1.2.21
   H2O + Dodecanoyl-ACP → H+ + ACP + ddca  (cytosol)
   Genes: NC_011143_1_166712_164898 or NC_011143_1_252048_249799 or NC_011144_1_1187991_1190270 or NC_011144_1_1671733_1669280 or NC_011144_1_1673656_1675590 or NC_011144_1_3221636_3219561

30. acyl-coenzyme A ligase, EC 6.2.1.2, 6.2.1.3
   ATP + CoA + ddca → H+ + AMP + PPi + Lauroyl-CoA  (cytosol)
   Genes: NC_011144_1_2306862_2308418 or NC_011144_1_2389180_2390715

31. (3R)-3-Hydroxypalmitoyl-[acyl-carrier protein] hydro-lyase, EC 4.2.1.59, 4.2.1.58, 4.2.1.60, 4.2.1.61
   R-3-hydroxypalmitoyl-acyl-carrierprotein- ⇌ H2O + 2-Hexadecenoyl-[acyl-carrier protein]  (cytosol)
   Genes: NC_011144_1_25713_25213

32. 3-oxoacyl-[acyl-carrier-protein] synthase (n-C12:1), EC 2.3.1.179, 2.3.1.41
   H+ + Malonyl-acyl-carrierprotein- + cis-dec-3-enoyl-[acyl-carrier protein] → CO2 + ACP + 3-oxo-cis-dodec-5-enoyl-[acyl-carrier protein]  (cytosol)
   Genes: NC_011144_1_1760695_1761966 or NC_011144_1_25168_23960

33. 3-oxoacyl-[acyl-carrier-protein] reductase (n-C12:1), EC 1.1.1.100
   H+ + NADPH + 3-oxo-cis-dodec-5-enoyl-[acyl-carrier protein] ⇌ NADP + (R)-3-hydroxy-cis-dodec-5-enoyl-[acyl-carrier protein]  (cytosol)
   Genes: NC_011144_1_1759508_1760245

34. 3-hydroxyacyl-[acyl-carrier-protein] dehydratase (n-C12:1), EC 4.2.1.59, 4.2.1.58, 4.2.1.60, 4.2.1.61
   (R)-3-hydroxy-cis-dodec-5-enoyl-[acyl-carrier protein] → H2O + trans-3-cis-5-dodecenoyl-[acyl-carrier protein]  (cytosol)
   Genes: NC_011144_1_25713_25213

35. 3-oxoacyl-[acyl-carrier-protein] synthase (n-C14:1), EC 2.3.1.179, 2.3.1.41
   H+ + Malonyl-acyl-carrierprotein- + cis-dodec-5-enoyl-[acyl-carrier protein] → CO2 + ACP + 3-oxo-cis-myristol-7-eoyl-[acyl-carrier protein]  (cytosol)
   Genes: NC_011144_1_1760695_1761966 or NC_011144_1_25168_23960

36. 3-oxoacyl-[acyl-carrier-protein] reductase (n-C14:1), EC 1.1.1.100
   H+ + NADPH + 3-oxo-cis-myristol-7-eoyl-[acyl-carrier protein] ⇌ NADP + (R)-3-hydroxy-cis-myristol-7-eoyl-[acyl-carrier protein]  (cytosol)
   Genes: NC_011144_1_1759508_1760245

37. 3-hydroxyacyl-[acyl-carrier-protein] dehydratase (n-C14:1), EC 4.2.1.59, 4.2.1.58, 4.2.1.60, 4.2.1.61
   (R)-3-hydroxy-cis-myristol-7-eoyl-[acyl-carrier protein] → H2O + trans-3-cis-7-myristoleoyl-[acyl-carrier protein]  (cytosol)
   Genes: NC_011144_1_25713_25213

38. 3-oxoacyl-[acyl-carrier-protein] synthase (n-C16:1), EC 2.3.1.179, 2.3.1.41
   H+ + Malonyl-acyl-carrierprotein- + Tetradecenoyl-ACP → CO2 + ACP + 3-oxo-cis-palm-9-eoyl-[acyl-carrier protein]  (cytosol)
   Genes: NC_011144_1_1760695_1761966 or NC_011144_1_25168_23960

39. 3-oxoacyl-[acyl-carrier-protein] reductase (n-C16:1), EC 1.1.1.100
   H+ + NADPH + 3-oxo-cis-palm-9-eoyl-[acyl-carrier protein] ⇌ NADP + (R)-3-hydroxy-cis-palm-9-eoyl-[acyl-carrier protein]  (cytosol)
   Genes: NC_011144_1_1759508_1760245

40. 3-hydroxyacyl-[acyl-carrier-protein] dehydratase (n-C16:1), EC 4.2.1.59, 4.2.1.58, 4.2.1.60, 4.2.1.61
   (R)-3-hydroxy-cis-palm-9-eoyl-[acyl-carrier protein] → H2O + trans-3-cis-9-palmitoleoyl-[acyl-carrier protein]  (cytosol)
   Genes: NC_011144_1_25713_25213

41. 3-oxoacyl-[acyl-carrier-protein] synthase (n-C18:0), EC 2.3.1.179, 2.3.1.41
   H+ + Malonyl-acyl-carrierprotein- + Palmitoyl-ACP → CO2 + ACP + 3-Oxooctadecanoyl-[acyl-carrier protein]  (cytosol)
   Genes: NC_011144_1_1760695_1761966 or NC_011144_1_25168_23960

42. 3-oxoacyl-[acyl-carrier-protein] reductase (n-C18:0), EC 1.1.1.100
   H+ + NADPH + 3-Oxooctadecanoyl-[acyl-carrier protein] ⇌ NADP + R-3-Hydroxyoctadecanoyl-acyl-carrierprotein-  (cytosol)
   Genes: NC_011144_1_1759508_1760245

43. 3-hydroxyacyl-[acyl-carrier-protein] dehydratase (n-C18:0), EC 4.2.1.59, 4.2.1.58, 4.2.1.60, 4.2.1.61
   R-3-Hydroxyoctadecanoyl-acyl-carrierprotein- → H2O + trans-octadec-2-enoyl-[acyl-carrier protein]  (cytosol)
   Genes: NC_011144_1_25713_25213

44. 3-oxoacyl-[acyl-carrier-protein] synthase (n-C18:1), EC 2.3.1.179, 2.3.1.41
   H+ + Malonyl-acyl-carrierprotein- + Hexadecenoyl-ACP → CO2 + ACP + 3-oxo-cis-vacc-11-enoyl-[acyl-carrier protein]  (cytosol)
   Genes: NC_011144_1_1760695_1761966 or NC_011144_1_25168_23960

45. 3-oxoacyl-[acyl-carrier-protein] reductase (n-C18:1), EC 1.1.1.100
   H+ + NADPH + 3-oxo-cis-vacc-11-enoyl-[acyl-carrier protein] ⇌ NADP + (R)-3-hydroxy-cis-vacc-11-enoyl-[acyl-carrier protein]  (cytosol)
   Genes: NC_011144_1_1759508_1760245

46. 3-hydroxyacyl-[acyl-carrier-protein] dehydratase (n-C18:1), EC 4.2.1.59, 4.2.1.58, 4.2.1.60, 4.2.1.61
   (R)-3-hydroxy-cis-vacc-11-enoyl-[acyl-carrier protein] → H2O + trans-3-cis-11-vacceoyl-[acyl-carrier protein]  (cytosol)
   Genes: NC_011144_1_25713_25213

47. fatty-acyl-ACP hydrolase, EC 3.1.2.14
   H2O + Decanoyl-ACP → H+ + ACP + Decanoate  (cytosol)

48. fatty-acid--CoA ligase (decanoate), peroxisomal, EC 6.2.1.2, 6.2.1.3
   ATP + CoA + Decanoate → H+ + AMP + PPi + Decanoyl-CoA  (cytosol)
   Genes: NC_011144_1_2306862_2308418 or NC_011144_1_2389180_2390715

49. fatty-acyl-ACP hydrolase, EC 3.1.2.14
   H2O + Myristoyl-ACP → H+ + ACP + Myristic acid  (cytosol)

50. acyl-coenzyme A ligase, EC 6.2.1.2, 6.2.1.3
   ATP + CoA + Myristic acid → H+ + AMP + PPi + Myristoyl-CoA  (cytosol)
   Genes: NC_011144_1_2306862_2308418 or NC_011144_1_2389180_2390715

51. fatty-acyl-ACP hydrolase, EC 3.1.2.14
   H2O + Octanoyl-ACP → H+ + ACP + octanoate  (cytosol)

52. octanoyl-CoA ligase, EC 6.2.1.2, 6.2.1.3
   ATP + CoA + octanoate → H+ + AMP + PPi + Octanoyl-CoA  (cytosol)
   Genes: NC_011144_1_2306862_2308418 or NC_011144_1_2389180_2390715

53. fatty-acid-CoA ligase (decanoate transport via vectoral Co-A coupling), EC 6.2.1.2, 6.2.1.3
   ATP [cytosol] + CoA [cytosol] + H+ [extracellular space] + Decanoate [extracellular space] → 2 H+ [cytosol] + AMP [cytosol] + PPi [cytosol] + Decanoyl-CoA [cytosol]
   Genes: NC_011144_1_2306862_2308418 or NC_011144_1_2389180_2390715

54. fatty-acid-CoA ligase (dodecanoate transport via vectoral Co-A coupling), EC 6.2.1.2, 6.2.1.3
   ATP [cytosol] + CoA [cytosol] + H+ [extracellular space] + ddca [extracellular space] → 2 H+ [cytosol] + AMP [cytosol] + PPi [cytosol] + Lauroyl-CoA [cytosol]
   Genes: NC_011144_1_2306862_2308418 or NC_011144_1_2389180_2390715

55. fatty-acid-CoA ligase (tetradecanoate transport via vectoral Co-A coupling), EC 6.2.1.2, 6.2.1.3
   ATP [cytosol] + CoA [cytosol] + H+ [extracellular space] + Myristic acid [extracellular space] → 2 H+ [cytosol] + AMP [cytosol] + PPi [cytosol] + Myristoyl-CoA [cytosol]
   Genes: NC_011144_1_2306862_2308418 or NC_011144_1_2389180_2390715

56. fatty-acid-CoA ligase (tetradecenoate transport via vectoral Co-A coupling), EC 6.2.1.2, 6.2.1.3
   ATP [cytosol] + CoA [cytosol] + H+ [extracellular space] + tetradecenoate [extracellular space] → H+ [cytosol] + AMP [cytosol] + PPi [cytosol] + Tetradecenoyl-CoA [cytosol]
   Genes: NC_011144_1_2306862_2308418 or NC_011144_1_2389180_2390715

57. fatty-acid-CoA ligase (hexadecanoate transport via vectoral Co-A coupling), EC 6.2.1.2, 6.2.1.3
   ATP [cytosol] + CoA [cytosol] + H+ [extracellular space] + Palmitate [extracellular space] → 2 H+ [cytosol] + AMP [cytosol] + PPi [cytosol] + Palmitoyl-CoA [cytosol]
   Genes: NC_011144_1_2306862_2308418 or NC_011144_1_2389180_2390715

58. fatty-acid-CoA ligase (hexadecenoate transport via vectoral Co-A coupling), EC 6.2.1.2, 6.2.1.3
   ATP [cytosol] + CoA [cytosol] + H+ [extracellular space] + hexadecenoate [extracellular space] → H+ [cytosol] + AMP [cytosol] + PPi [cytosol] + Hexadecenoyl-CoA [cytosol]
   Genes: NC_011144_1_2306862_2308418 or NC_011144_1_2389180_2390715

59. fatty-acid-CoA ligase (octadecanoate transport via vectoral Co-A coupling), EC 6.2.1.2, 6.2.1.3
   ATP [cytosol] + CoA [cytosol] + H+ [extracellular space] + ocdca [extracellular space] → 2 H+ [cytosol] + AMP [cytosol] + PPi [cytosol] + strcoa [cytosol]
   Genes: NC_011144_1_2306862_2308418 or NC_011144_1_2389180_2390715

60. fatty-acid-CoA ligase (octadecenoate transport via vectoral Co-A coupling), EC 6.2.1.2, 6.2.1.3
   ATP [cytosol] + CoA [cytosol] + H+ [extracellular space] + octadecenoate [extracellular space] → H+ [cytosol] + AMP [cytosol] + PPi [cytosol] + Octadecenoyl-CoA [cytosol]
   Genes: NC_011144_1_2306862_2308418 or NC_011144_1_2389180_2390715

61. fatty-acid-CoA ligase (hexanoate transport via vectoral Co-A coupling), EC 6.2.1.2, 6.2.1.3
   ATP [cytosol] + CoA [cytosol] + H+ [extracellular space] + Hexanoate [extracellular space] → 2 H+ [cytosol] + AMP [cytosol] + PPi [cytosol] + Hexanoyl-CoA [cytosol]
   Genes: NC_011144_1_2306862_2308418 or NC_011144_1_2389180_2390715

62. fatty-acid-CoA ligase (octanoate transport via vectoral Co-A coupling), EC 6.2.1.2, 6.2.1.3
   ATP [cytosol] + CoA [cytosol] + H+ [extracellular space] + octanoate [extracellular space] → 2 H+ [cytosol] + AMP [cytosol] + PPi [cytosol] + Octanoyl-CoA [cytosol]
   Genes: NC_011144_1_2306862_2308418 or NC_011144_1_2389180_2390715

63. fatty-acid--CoA ligase (octadecynoate), EC 6.2.1.2, 6.2.1.3
   ATP + CoA + octadecynoate → AMP + PPi + Octadecynoyl-CoA  (cytosol)
   Genes: NC_011144_1_2306862_2308418 or NC_011144_1_2389180_2390715

64. fatty-acyl-ACP hydrolase, EC 3.1.2.14
   H2O + Octadecanoyl-ACP → H+ + ACP + ocdca  (cytosol)

65. acyl-coenzyme A ligase, EC 6.2.1.2, 6.2.1.3
   ATP + CoA + ocdca → H+ + AMP + PPi + strcoa  (cytosol)
   Genes: NC_011144_1_2306862_2308418 or NC_011144_1_2389180_2390715

66. fatty-acid--CoA ligase (Iso-C16:1), EC 6.2.1.2, 6.2.1.3
   ATP + CoA + Fatty acid (Iso-C16:1) ⇌ H+ + AMP + PPi + Iso-C16:1 CoA  (cytosol)
   Genes: NC_011144_1_2306862_2308418 or NC_011144_1_2389180_2390715

67. fatty-acid--CoA ligase (anteiso-C17:1), EC 6.2.1.2, 6.2.1.3
   ATP + CoA + Fatty acid (Anteiso-C17:1) ⇌ H+ + AMP + PPi + Anteiso-C17:1 CoA  (cytosol)
   Genes: NC_011144_1_2306862_2308418 or NC_011144_1_2389180_2390715

68. fatty-acid--CoA ligase (Iso-C17:1), EC 6.2.1.2, 6.2.1.3
   ATP + CoA + Fatty acid (Iso-C17:1) ⇌ H+ + AMP + PPi + Iso-C17:1 CoA  (cytosol)
   Genes: NC_011144_1_2306862_2308418 or NC_011144_1_2389180_2390715

69. fatty-acid--CoA ligase (Iso-C14:0), EC 6.2.1.2, 6.2.1.3
   ATP + CoA + fa1 → AMP + PPi + Iso-C14:0 CoA  (cytosol)
   Genes: NC_011144_1_2306862_2308418 or NC_011144_1_2389180_2390715

70. fatty-acid--CoA ligase (anteiso-C15:0), EC 6.2.1.2, 6.2.1.3
   ATP + CoA + fa4 → AMP + PPi + Anteiso-C15:0 CoA  (cytosol)
   Genes: NC_011144_1_2306862_2308418 or NC_011144_1_2389180_2390715

71. fatty-acid--CoA ligase (Iso-C15:0), EC 6.2.1.2, 6.2.1.3
   ATP + CoA + fa3 → AMP + PPi + Iso-C15:0 CoA  (cytosol)
   Genes: NC_011144_1_2306862_2308418 or NC_011144_1_2389180_2390715

72. fatty-acid--CoA ligase (Iso-C16:0), EC 6.2.1.2, 6.2.1.3
   ATP + CoA + fa6 → AMP + PPi + Iso-C16:0 CoA  (cytosol)
   Genes: NC_011144_1_2306862_2308418 or NC_011144_1_2389180_2390715

73. fatty-acid--CoA ligase (Iso-C17:0), EC 6.2.1.2, 6.2.1.3
   ATP + CoA + fa11 → AMP + PPi + Iso-C17:0 CoA  (cytosol)
   Genes: NC_011144_1_2306862_2308418 or NC_011144_1_2389180_2390715

74. acyl coa transferase (c18:1(c9)), EC 6.2.1.2, 6.2.1.3
   ATP + CoA + Oleate → H+ + AMP + PPi + cis-octadec-9-enoyl-coa  (cytosol)
   Genes: NC_011144_1_2306862_2308418 or NC_011144_1_2389180_2390715

75. b-ketoacyl synthetase (Iso-C14:0), EC 2.3.1.179, 2.3.1.41
   12 H+ + 8 NADPH + 4 Malonyl-acyl-carrierprotein- + Iso-C6:0 ACP → 4 CO2 + 4 H2O + 8 NADP + 4 ACP + Iso-C14:0 ACP  (cytosol)
   Genes: NC_011144_1_1760695_1761966 or NC_011144_1_25168_23960

76. b-ketoacyl synthetase (Iso-C15:0), EC 2.3.1.179, 2.3.1.41
   12 H+ + 8 NADPH + 4 Malonyl-acyl-carrierprotein- + Iso-C7:0 ACP → 4 CO2 + 4 H2O + 8 NADP + 4 ACP + iso-C15:0 ACP  (cytosol)
   Genes: NC_011144_1_1760695_1761966 or NC_011144_1_25168_23960

77. b-ketoacyl synthetase (C15:0), EC 2.3.1.179, 2.3.1.41
   15 H+ + 10 NADPH + 5 Malonyl-acyl-carrierprotein- + Fatty Acid (n-C5:0 ACP) → 5 CO2 + 5 H2O + 10 NADP + 5 ACP + pentadecanoyl-ACP (n-C15:0ACP)  (cytosol)
   Genes: NC_011144_1_1760695_1761966 or NC_011144_1_25168_23960

78. b-ketoacyl synthetase (Iso-C16:0), EC 2.3.1.179, 2.3.1.41
   15 H+ + 10 NADPH + 5 Malonyl-acyl-carrierprotein- + Iso-C6:0 ACP → 5 CO2 + 5 H2O + 10 NADP + 5 ACP + Iso-C16:0 ACP  (cytosol)
   Genes: NC_011144_1_1760695_1761966 or NC_011144_1_25168_23960

79. b-ketoacyl synthetase (C17:0), EC 2.3.1.179, 2.3.1.41
   18 H+ + 12 NADPH + 6 Malonyl-acyl-carrierprotein- + Fatty Acid (n-C5:0 ACP) → 6 CO2 + 6 H2O + 12 NADP + 6 ACP + heptadecanoyl-ACP (n-C17:0ACP)  (cytosol)
   Genes: NC_011144_1_1760695_1761966 or NC_011144_1_25168_23960

80. MALONYL-ACPDECARBOX-RXN, EC 2.3.1.179, 2.3.1.41
   H+ + Malonyl-acyl-carrierprotein- → CO2 + Acetyl-ACP  (cytosol)
   Genes: NC_011144_1_1760695_1761966 or NC_011144_1_25168_23960

81. Acyl-[acyl-carrier-protein]:malonyl-[acyl-carrier-protein] C-acyltransferase (decarboxylating), EC 2.3.1.179, 2.3.1.41
   H+ + Malonyl-acyl-carrierprotein- + Acetyl-ACP → CO2 + Acetoacetyl-ACP + ACP  (cytosol)
   Genes: NC_011144_1_1326487_1327887 or NC_011144_1_1526138_1527742 or NC_011144_1_1760695_1761966 or NC_011144_1_1866326_1865367 or NC_011144_1_2136896_2138434 or NC_011144_1_2306868_2308439 or NC_011144_1_2389174_2390700 or NC_011144_1_25168_23960 or NC_011144_1_2878991_2877495 or NC_011144_1_2881995_2880433 or NC_011144_1_3138353_3136779 or NC_011144_1_3489479_3490900 or NC_011144_1_3738703_3737072 or NC_011144_1_726438_727973

82. RXN-9548, EC 3.1.2.14
   H2O + Stearoyl-[acyl-carrier protein] → H+ + ACP + ocdca  (cytosol)

Genes: NC_011144_1_2306862_2308418, NC_011144_1_2389180_2390715, NC_011144_1_25713_25213, NC_011144_1_1326487_1327887, NC_011144_1_1526138_1527742, NC_011144_1_2136896_2138434, NC_011144_1_2306868_2308439, NC_011144_1_2389174_2390700, NC_011144_1_2878991_2877495, NC_011144_1_2881995_2880433, NC_011144_1_3138353_3136779, NC_011144_1_3489479_3490900, NC_011144_1_3738703_3737072, NC_011144_1_726438_727973, NC_011144_1_1759508_1760245, NC_011144_1_1760695_1761966, NC_011144_1_1866326_1865367, NC_011144_1_25168_23960, NC_011143_1_166712_164898, NC_011143_1_252048_249799, NC_011144_1_1187991_1190270, NC_011144_1_1671733_1669280, NC_011144_1_1673656_1675590, NC_011144_1_3221636_3219561

Subsystem: stearate biosynthesis IV